One subsystem of Model Exported from COBRA Toolbox (emilpaulitz/PCM), a genome-scale metabolic model of an organism or community that the file does not name: 5926 reactions and 125 genes (part 219 of 223).

reaction | equation | compartment | EC | gene rule | PMID
photosystem II | 2 H2O, water [chloroplast] + 4 H+, proton [chloroplast] + 4 Photon [chloroplast] + 2 Plastoquinone-9 [chloroplast] + 0.00847227 prot_G00024 [chloroplast] + 0.00585607 prot_G00137 [chloroplast] + 0.00852701 prot_G00232 [chloroplast] + 0.0043989 prot_G00284 [chloroplast] + 0.00411388 prot_G00503 [chloroplast] + 0.00354605 prot_G00579 [chloroplast] + 0.00334461 prot_G00816 [chloroplast] + 0.00721216 prot_G01079 [chloroplast] + 0.0106338 prot_G01365 [chloroplast] + 0.0118793 prot_G01575 [chloroplast] + 0.0170967 prot_G01601 [chloroplast] + 0.0266649 prot_G01619 [chloroplast] + 0.0033811 prot_G01664 [chloroplast] + 0.0144323 prot_P56761 [chloroplast] + 0.00342562 prot_P56779 [chloroplast] + 0.00150243 prot_P56781 [chloroplast] + 0.0025454 prot_P56782 [chloroplast] + 0.00239724 prot_P56790 [chloroplast] + 0.00163125 prot_P60129 [chloroplast] + 0.00139477 prot_P61839 [chloroplast] + 0.00161446 prot_P62095 [chloroplast] + 0.00152104 prot_P62100 [chloroplast] + 0.00138054 prot_P62109 [chloroplast] + 0.00172321 prot_P62113 [chloroplast] => O2, oxygen [chloroplast] + 4 H+, proton [thylakoidLumen] + 2 Plastoquinol-9 [chloroplast] | several | 1.10.3.9 | ATTanz_1_CG10110 and ATTanz_1_CG10500 and ATTanz_1_CG11030 and ATTanz_1_CG11260 and ATTanz_1_1G15490 and ATTanz_1_1G42390 and ATTanz_1_1G59910 and ATTanz_1_1G70640 and ATTanz_1_2G14190 and ATTanz_1_2G29960 and ATTanz_1_3G30260 and ATTanz_1_4G28350 and ATTanz_1_5G66040 and AtCg00070 and AtCg00080 and AtCg00220 and AtCg00270 and AtCg00300 and AtCg00550 and AtCg00560 and AtCg00570 and AtCg00580 and AtCg00690 and AtCg00700 | -
photosystem II | 2 H2O, water [chloroplast] + 4 H+, proton [chloroplast] + 4 Photon [chloroplast] + 2 Plastoquinone-9 [chloroplast] + 0.00847227 prot_G00024 [chloroplast] + 0.00585607 prot_G00137 [chloroplast] + 0.00852701 prot_G00232 [chloroplast] + 0.0043989 prot_G00284 [chloroplast] + 0.00411388 prot_G00503 [chloroplast] + 0.00354605 prot_G00579 [chloroplast] + 0.00334461 prot_G00816 [chloroplast] + 0.00721216 prot_G01079 [chloroplast] + 0.0106338 prot_G01365 [chloroplast] + 0.0033811 prot_G01568 [chloroplast] + 0.0118793 prot_G01575 [chloroplast] + 0.0266649 prot_G01619 [chloroplast] + 0.0167511 prot_G01767 [chloroplast] + 0.0144323 prot_P56761 [chloroplast] + 0.00342562 prot_P56779 [chloroplast] + 0.00150243 prot_P56781 [chloroplast] + 0.0025454 prot_P56782 [chloroplast] + 0.00239724 prot_P56790 [chloroplast] + 0.00163125 prot_P60129 [chloroplast] + 0.00139477 prot_P61839 [chloroplast] + 0.00161446 prot_P62095 [chloroplast] + 0.00152104 prot_P62100 [chloroplast] + 0.00138054 prot_P62109 [chloroplast] + 0.00172321 prot_P62113 [chloroplast] => O2, oxygen [chloroplast] + 4 H+, proton [thylakoidLumen] + 2 Plastoquinol-9 [chloroplast] | several | 1.10.3.9 | ATTanz_1_CG10110 and ATTanz_1_CG10500 and ATTanz_1_CG10940 and ATTanz_1_CG11350 and ATTanz_1_1G15490 and ATTanz_1_1G42390 and ATTanz_1_1G59910 and ATTanz_1_1G70640 and ATTanz_1_2G14190 and ATTanz_1_2G29960 and ATTanz_1_3G30260 and ATTanz_1_4G28350 and ATTanz_1_5G66040 and AtCg00070 and AtCg00080 and AtCg00220 and AtCg00270 and AtCg00300 and AtCg00550 and AtCg00560 and AtCg00570 and AtCg00580 and AtCg00690 and AtCg00700 | -
photosystem II | 2 H2O, water [chloroplast] + 4 H+, proton [chloroplast] + 4 Photon [chloroplast] + 2 Plastoquinone-9 [chloroplast] + 0.00847227 prot_G00024 [chloroplast] + 0.00585607 prot_G00137 [chloroplast] + 0.00852701 prot_G00232 [chloroplast] + 0.0043989 prot_G00284 [chloroplast] + 0.00411388 prot_G00503 [chloroplast] + 0.00354605 prot_G00579 [chloroplast] + 0.00334461 prot_G00816 [chloroplast] + 0.00721216 prot_G01079 [chloroplast] + 0.0106338 prot_G01365 [chloroplast] + 0.0118793 prot_G01575 [chloroplast] + 0.0266649 prot_G01619 [chloroplast] + 0.0170967 prot_G01639 [chloroplast] + 0.0033811 prot_G01765 [chloroplast] + 0.0144323 prot_P56761 [chloroplast] + 0.00342562 prot_P56779 [chloroplast] + 0.00150243 prot_P56781 [chloroplast] + 0.0025454 prot_P56782 [chloroplast] + 0.00239724 prot_P56790 [chloroplast] + 0.00163125 prot_P60129 [chloroplast] + 0.00139477 prot_P61839 [chloroplast] + 0.00161446 prot_P62095 [chloroplast] + 0.00152104 prot_P62100 [chloroplast] + 0.00138054 prot_P62109 [chloroplast] + 0.00172321 prot_P62113 [chloroplast] => O2, oxygen [chloroplast] + 4 H+, proton [thylakoidLumen] + 2 Plastoquinol-9 [chloroplast] | several | 1.10.3.9 | ATTanz_1_CG10110 and ATTanz_1_CG10500 and ATTanz_1_CG10930 and ATTanz_1_CG11360 and ATTanz_1_1G15490 and ATTanz_1_1G42390 and ATTanz_1_1G59910 and ATTanz_1_1G70640 and ATTanz_1_2G14190 and ATTanz_1_2G29960 and ATTanz_1_3G30260 and ATTanz_1_4G28350 and ATTanz_1_5G66040 and AtCg00070 and AtCg00080 and AtCg00220 and AtCg00270 and AtCg00300 and AtCg00550 and AtCg00560 and AtCg00570 and AtCg00580 and AtCg00690 and AtCg00700 | -
photosystem II | 2 H2O, water [chloroplast] + 4 H+, proton [chloroplast] + 4 Photon [chloroplast] + 2 Plastoquinone-9 [chloroplast] + 0.00847227 prot_G00024 [chloroplast] + 0.00585607 prot_G00137 [chloroplast] + 0.00852701 prot_G00232 [chloroplast] + 0.0043989 prot_G00284 [chloroplast] + 0.00411388 prot_G00503 [chloroplast] + 0.00354605 prot_G00579 [chloroplast] + 0.00334461 prot_G00816 [chloroplast] + 0.00721216 prot_G01079 [chloroplast] + 0.0106338 prot_G01365 [chloroplast] + 0.0162694 prot_G01576 [chloroplast] + 0.0106965 prot_G01588 [chloroplast] + 0.0033811 prot_G01664 [chloroplast] + 0.0266649 prot_G01698 [chloroplast] + 0.0144323 prot_P56761 [chloroplast] + 0.00342562 prot_P56779 [chloroplast] + 0.00150243 prot_P56781 [chloroplast] + 0.0025454 prot_P56782 [chloroplast] + 0.00239724 prot_P56790 [chloroplast] + 0.00163125 prot_P60129 [chloroplast] + 0.00139477 prot_P61839 [chloroplast] + 0.00161446 prot_P62095 [chloroplast] + 0.00152104 prot_P62100 [chloroplast] + 0.00138054 prot_P62109 [chloroplast] + 0.00172321 prot_P62113 [chloroplast] => O2, oxygen [chloroplast] + 4 H+, proton [thylakoidLumen] + 2 Plastoquinol-9 [chloroplast] | several | 1.10.3.9 | ATTanz_1_CG10360 and ATTanz_1_CG10540 and ATTanz_1_CG10730 and ATTanz_1_CG11260 and ATTanz_1_1G15490 and ATTanz_1_1G42390 and ATTanz_1_1G59910 and ATTanz_1_1G70640 and ATTanz_1_2G14190 and ATTanz_1_2G29960 and ATTanz_1_3G30260 and ATTanz_1_4G28350 and ATTanz_1_5G66040 and AtCg00070 and AtCg00080 and AtCg00220 and AtCg00270 and AtCg00300 and AtCg00550 and AtCg00560 and AtCg00570 and AtCg00580 and AtCg00690 and AtCg00700 | -
photosystem II | 2 H2O, water [chloroplast] + 4 H+, proton [chloroplast] + 4 Photon [chloroplast] + 2 Plastoquinone-9 [chloroplast] + 0.00847227 prot_G00024 [chloroplast] + 0.00585607 prot_G00137 [chloroplast] + 0.00852701 prot_G00232 [chloroplast] + 0.0043989 prot_G00284 [chloroplast] + 0.00411388 prot_G00503 [chloroplast] + 0.00354605 prot_G00579 [chloroplast] + 0.00334461 prot_G00816 [chloroplast] + 0.00721216 prot_G01079 [chloroplast] + 0.0106338 prot_G01365 [chloroplast] + 0.0170967 prot_G01673 [chloroplast] + 0.0033811 prot_G01684 [chloroplast] + 0.0266649 prot_G01696 [chloroplast] + 0.0118793 prot_G01761 [chloroplast] + 0.0144323 prot_P56761 [chloroplast] + 0.00342562 prot_P56779 [chloroplast] + 0.00150243 prot_P56781 [chloroplast] + 0.0025454 prot_P56782 [chloroplast] + 0.00239724 prot_P56790 [chloroplast] + 0.00163125 prot_P60129 [chloroplast] + 0.00139477 prot_P61839 [chloroplast] + 0.00161446 prot_P62095 [chloroplast] + 0.00152104 prot_P62100 [chloroplast] + 0.00138054 prot_P62109 [chloroplast] + 0.00172321 prot_P62113 [chloroplast] => O2, oxygen [chloroplast] + 4 H+, proton [thylakoidLumen] + 2 Plastoquinol-9 [chloroplast] | several | 1.10.3.9 | ATTanz_1_CG10590 and ATTanz_1_CG11250 and ATTanz_1_CG11570 and ATTanz_1_CG12230 and ATTanz_1_1G15490 and ATTanz_1_1G42390 and ATTanz_1_1G59910 and ATTanz_1_1G70640 and ATTanz_1_2G14190 and ATTanz_1_2G29960 and ATTanz_1_3G30260 and ATTanz_1_4G28350 and ATTanz_1_5G66040 and AtCg00070 and AtCg00080 and AtCg00220 and AtCg00270 and AtCg00300 and AtCg00550 and AtCg00560 and AtCg00570 and AtCg00580 and AtCg00690 and AtCg00700 | -
photosystem II | 2 H2O, water [chloroplast] + 4 H+, proton [chloroplast] + 4 Photon [chloroplast] + 2 Plastoquinone-9 [chloroplast] + 0.00847227 prot_G00024 [chloroplast] + 0.00585607 prot_G00137 [chloroplast] + 0.00852701 prot_G00232 [chloroplast] + 0.0043989 prot_G00284 [chloroplast] + 0.00411388 prot_G00503 [chloroplast] + 0.00354605 prot_G00579 [chloroplast] + 0.00334461 prot_G00816 [chloroplast] + 0.00721216 prot_G01079 [chloroplast] + 0.0106338 prot_G01365 [chloroplast] + 0.0170967 prot_G01601 [chloroplast] + 0.0266649 prot_G01698 [chloroplast] + 0.0118793 prot_G01761 [chloroplast] + 0.0033811 prot_G01765 [chloroplast] + 0.0144323 prot_P56761 [chloroplast] + 0.00342562 prot_P56779 [chloroplast] + 0.00150243 prot_P56781 [chloroplast] + 0.0025454 prot_P56782 [chloroplast] + 0.00239724 prot_P56790 [chloroplast] + 0.00163125 prot_P60129 [chloroplast] + 0.00139477 prot_P61839 [chloroplast] + 0.00161446 prot_P62095 [chloroplast] + 0.00152104 prot_P62100 [chloroplast] + 0.00138054 prot_P62109 [chloroplast] + 0.00172321 prot_P62113 [chloroplast] => O2, oxygen [chloroplast] + 4 H+, proton [thylakoidLumen] + 2 Plastoquinol-9 [chloroplast] | several | 1.10.3.9 | ATTanz_1_CG10540 and ATTanz_1_CG11030 and ATTanz_1_CG11360 and ATTanz_1_CG12230 and ATTanz_1_1G15490 and ATTanz_1_1G42390 and ATTanz_1_1G59910 and ATTanz_1_1G70640 and ATTanz_1_2G14190 and ATTanz_1_2G29960 and ATTanz_1_3G30260 and ATTanz_1_4G28350 and ATTanz_1_5G66040 and AtCg00070 and AtCg00080 and AtCg00220 and AtCg00270 and AtCg00300 and AtCg00550 and AtCg00560 and AtCg00570 and AtCg00580 and AtCg00690 and AtCg00700 | -
photosystem II | 2 H2O, water [chloroplast] + 4 H+, proton [chloroplast] + 4 Photon [chloroplast] + 2 Plastoquinone-9 [chloroplast] + 0.00847227 prot_G00024 [chloroplast] + 0.00585607 prot_G00137 [chloroplast] + 0.00852701 prot_G00232 [chloroplast] + 0.0043989 prot_G00284 [chloroplast] + 0.00411388 prot_G00503 [chloroplast] + 0.00354605 prot_G00579 [chloroplast] + 0.00334461 prot_G00816 [chloroplast] + 0.00721216 prot_G01079 [chloroplast] + 0.0106338 prot_G01365 [chloroplast] + 0.0033811 prot_G01568 [chloroplast] + 0.0118793 prot_G01589 [chloroplast] + 0.0266649 prot_G01619 [chloroplast] + 0.0170967 prot_G01717 [chloroplast] + 0.0144323 prot_P56761 [chloroplast] + 0.00342562 prot_P56779 [chloroplast] + 0.00150243 prot_P56781 [chloroplast] + 0.0025454 prot_P56782 [chloroplast] + 0.00239724 prot_P56790 [chloroplast] + 0.00163125 prot_P60129 [chloroplast] + 0.00139477 prot_P61839 [chloroplast] + 0.00161446 prot_P62095 [chloroplast] + 0.00152104 prot_P62100 [chloroplast] + 0.00138054 prot_P62109 [chloroplast] + 0.00172321 prot_P62113 [chloroplast] => O2, oxygen [chloroplast] + 4 H+, proton [thylakoidLumen] + 2 Plastoquinol-9 [chloroplast] | several | 1.10.3.9 | ATTanz_1_CG10300 and ATTanz_1_CG10500 and ATTanz_1_CG10940 and ATTanz_1_CG11150 and ATTanz_1_1G15490 and ATTanz_1_1G42390 and ATTanz_1_1G59910 and ATTanz_1_1G70640 and ATTanz_1_2G14190 and ATTanz_1_2G29960 and ATTanz_1_3G30260 and ATTanz_1_4G28350 and ATTanz_1_5G66040 and AtCg00070 and AtCg00080 and AtCg00220 and AtCg00270 and AtCg00300 and AtCg00550 and AtCg00560 and AtCg00570 and AtCg00580 and AtCg00690 and AtCg00700 | -
photosystem II | 2 H2O, water [chloroplast] + 4 H+, proton [chloroplast] + 4 Photon [chloroplast] + 2 Plastoquinone-9 [chloroplast] + 0.00847227 prot_G00024 [chloroplast] + 0.00585607 prot_G00137 [chloroplast] + 0.00852701 prot_G00232 [chloroplast] + 0.0043989 prot_G00284 [chloroplast] + 0.00411388 prot_G00503 [chloroplast] + 0.00354605 prot_G00579 [chloroplast] + 0.00334461 prot_G00816 [chloroplast] + 0.00721216 prot_G01079 [chloroplast] + 0.0106338 prot_G01365 [chloroplast] + 0.0118793 prot_G01589 [chloroplast] + 0.0266649 prot_G01619 [chloroplast] + 0.0170967 prot_G01639 [chloroplast] + 0.0033811 prot_G01740 [chloroplast] + 0.0144323 prot_P56761 [chloroplast] + 0.00342562 prot_P56779 [chloroplast] + 0.00150243 prot_P56781 [chloroplast] + 0.0025454 prot_P56782 [chloroplast] + 0.00239724 prot_P56790 [chloroplast] + 0.00163125 prot_P60129 [chloroplast] + 0.00139477 prot_P61839 [chloroplast] + 0.00161446 prot_P62095 [chloroplast] + 0.00152104 prot_P62100 [chloroplast] + 0.00138054 prot_P62109 [chloroplast] + 0.00172321 prot_P62113 [chloroplast] => O2, oxygen [chloroplast] + 4 H+, proton [thylakoidLumen] + 2 Plastoquinol-9 [chloroplast] | several | 1.10.3.9 | ATTanz_1_CG10300 and ATTanz_1_CG10500 and ATTanz_1_CG10930 and ATTanz_1_CG11160 and ATTanz_1_1G15490 and ATTanz_1_1G42390 and ATTanz_1_1G59910 and ATTanz_1_1G70640 and ATTanz_1_2G14190 and ATTanz_1_2G29960 and ATTanz_1_3G30260 and ATTanz_1_4G28350 and ATTanz_1_5G66040 and AtCg00070 and AtCg00080 and AtCg00220 and AtCg00270 and AtCg00300 and AtCg00550 and AtCg00560 and AtCg00570 and AtCg00580 and AtCg00690 and AtCg00700 | -
photosystem II | 2 H2O, water [chloroplast] + 4 H+, proton [chloroplast] + 4 Photon [chloroplast] + 2 Plastoquinone-9 [chloroplast] + 0.00847227 prot_G00024 [chloroplast] + 0.00585607 prot_G00137 [chloroplast] + 0.00852701 prot_G00232 [chloroplast] + 0.0043989 prot_G00284 [chloroplast] + 0.00411388 prot_G00503 [chloroplast] + 0.00354605 prot_G00579 [chloroplast] + 0.00334461 prot_G00816 [chloroplast] + 0.00721216 prot_G01079 [chloroplast] + 0.0106338 prot_G01365 [chloroplast] + 0.0162694 prot_G01576 [chloroplast] + 0.0118793 prot_G01589 [chloroplast] + 0.0266649 prot_G01619 [chloroplast] + 0.0033811 prot_G01765 [chloroplast] + 0.0144323 prot_P56761 [chloroplast] + 0.00342562 prot_P56779 [chloroplast] + 0.00150243 prot_P56781 [chloroplast] + 0.0025454 prot_P56782 [chloroplast] + 0.00239724 prot_P56790 [chloroplast] + 0.00163125 prot_P60129 [chloroplast] + 0.00139477 prot_P61839 [chloroplast] + 0.00161446 prot_P62095 [chloroplast] + 0.00152104 prot_P62100 [chloroplast] + 0.00138054 prot_P62109 [chloroplast] + 0.00172321 prot_P62113 [chloroplast] => O2, oxygen [chloroplast] + 4 H+, proton [thylakoidLumen] + 2 Plastoquinol-9 [chloroplast] | several | 1.10.3.9 | ATTanz_1_CG10300 and ATTanz_1_CG10500 and ATTanz_1_CG10730 and ATTanz_1_CG11360 and ATTanz_1_1G15490 and ATTanz_1_1G42390 and ATTanz_1_1G59910 and ATTanz_1_1G70640 and ATTanz_1_2G14190 and ATTanz_1_2G29960 and ATTanz_1_3G30260 and ATTanz_1_4G28350 and ATTanz_1_5G66040 and AtCg00070 and AtCg00080 and AtCg00220 and AtCg00270 and AtCg00300 and AtCg00550 and AtCg00560 and AtCg00570 and AtCg00580 and AtCg00690 and AtCg00700 | -
photosystem II | 2 H2O, water [chloroplast] + 4 H+, proton [chloroplast] + 4 Photon [chloroplast] + 2 Plastoquinone-9 [chloroplast] + 0.00847227 prot_G00024 [chloroplast] + 0.00585607 prot_G00137 [chloroplast] + 0.00852701 prot_G00232 [chloroplast] + 0.0043989 prot_G00284 [chloroplast] + 0.00411388 prot_G00503 [chloroplast] + 0.00354605 prot_G00579 [chloroplast] + 0.00334461 prot_G00816 [chloroplast] + 0.00721216 prot_G01079 [chloroplast] + 0.0106338 prot_G01365 [chloroplast] + 0.0118793 prot_G01575 [chloroplast] + 0.0033811 prot_G01636 [chloroplast] + 0.0266649 prot_G01696 [chloroplast] + 0.0170967 prot_G01717 [chloroplast] + 0.0144323 prot_P56761 [chloroplast] + 0.00342562 prot_P56779 [chloroplast] + 0.00150243 prot_P56781 [chloroplast] + 0.0025454 prot_P56782 [chloroplast] + 0.00239724 prot_P56790 [chloroplast] + 0.00163125 prot_P60129 [chloroplast] + 0.00139477 prot_P61839 [chloroplast] + 0.00161446 prot_P62095 [chloroplast] + 0.00152104 prot_P62100 [chloroplast] + 0.00138054 prot_P62109 [chloroplast] + 0.00172321 prot_P62113 [chloroplast] => O2, oxygen [chloroplast] + 4 H+, proton [thylakoidLumen] + 2 Plastoquinol-9 [chloroplast] | several | 1.10.3.9 | ATTanz_1_CG10110 and ATTanz_1_CG10590 and ATTanz_1_CG11040 and ATTanz_1_CG11150 and ATTanz_1_1G15490 and ATTanz_1_1G42390 and ATTanz_1_1G59910 and ATTanz_1_1G70640 and ATTanz_1_2G14190 and ATTanz_1_2G29960 and ATTanz_1_3G30260 and ATTanz_1_4G28350 and ATTanz_1_5G66040 and AtCg00070 and AtCg00080 and AtCg00220 and AtCg00270 and AtCg00300 and AtCg00550 and AtCg00560 and AtCg00570 and AtCg00580 and AtCg00690 and AtCg00700 | -
photosystem II | 2 H2O, water [chloroplast] + 4 H+, proton [chloroplast] + 4 Photon [chloroplast] + 2 Plastoquinone-9 [chloroplast] + 0.00847227 prot_G00024 [chloroplast] + 0.00585607 prot_G00137 [chloroplast] + 0.00852701 prot_G00232 [chloroplast] + 0.0043989 prot_G00284 [chloroplast] + 0.00411388 prot_G00503 [chloroplast] + 0.00354605 prot_G00579 [chloroplast] + 0.00334461 prot_G00816 [chloroplast] + 0.00721216 prot_G01079 [chloroplast] + 0.0106338 prot_G01365 [chloroplast] + 0.0118793 prot_G01575 [chloroplast] + 0.0170967 prot_G01601 [chloroplast] + 0.0266649 prot_G01696 [chloroplast] + 0.0033811 prot_G01740 [chloroplast] + 0.0144323 prot_P56761 [chloroplast] + 0.00342562 prot_P56779 [chloroplast] + 0.00150243 prot_P56781 [chloroplast] + 0.0025454 prot_P56782 [chloroplast] + 0.00239724 prot_P56790 [chloroplast] + 0.00163125 prot_P60129 [chloroplast] + 0.00139477 prot_P61839 [chloroplast] + 0.00161446 prot_P62095 [chloroplast] + 0.00152104 prot_P62100 [chloroplast] + 0.00138054 prot_P62109 [chloroplast] + 0.00172321 prot_P62113 [chloroplast] => O2, oxygen [chloroplast] + 4 H+, proton [thylakoidLumen] + 2 Plastoquinol-9 [chloroplast] | several | 1.10.3.9 | ATTanz_1_CG10110 and ATTanz_1_CG10590 and ATTanz_1_CG11030 and ATTanz_1_CG11160 and ATTanz_1_1G15490 and ATTanz_1_1G42390 and ATTanz_1_1G59910 and ATTanz_1_1G70640 and ATTanz_1_2G14190 and ATTanz_1_2G29960 and ATTanz_1_3G30260 and ATTanz_1_4G28350 and ATTanz_1_5G66040 and AtCg00070 and AtCg00080 and AtCg00220 and AtCg00270 and AtCg00300 and AtCg00550 and AtCg00560 and AtCg00570 and AtCg00580 and AtCg00690 and AtCg00700 | -
photosystem II | 2 H2O, water [chloroplast] + 4 H+, proton [chloroplast] + 4 Photon [chloroplast] + 2 Plastoquinone-9 [chloroplast] + 0.00847227 prot_G00024 [chloroplast] + 0.00585607 prot_G00137 [chloroplast] + 0.00852701 prot_G00232 [chloroplast] + 0.0043989 prot_G00284 [chloroplast] + 0.00411388 prot_G00503 [chloroplast] + 0.00354605 prot_G00579 [chloroplast] + 0.00334461 prot_G00816 [chloroplast] + 0.00721216 prot_G01079 [chloroplast] + 0.0106338 prot_G01365 [chloroplast] + 0.0033811 prot_G01568 [chloroplast] + 0.0118793 prot_G01575 [chloroplast] + 0.0170967 prot_G01673 [chloroplast] + 0.0266649 prot_G01696 [chloroplast] + 0.0144323 prot_P56761 [chloroplast] + 0.00342562 prot_P56779 [chloroplast] + 0.00150243 prot_P56781 [chloroplast] + 0.0025454 prot_P56782 [chloroplast] + 0.00239724 prot_P56790 [chloroplast] + 0.00163125 prot_P60129 [chloroplast] + 0.00139477 prot_P61839 [chloroplast] + 0.00161446 prot_P62095 [chloroplast] + 0.00152104 prot_P62100 [chloroplast] + 0.00138054 prot_P62109 [chloroplast] + 0.00172321 prot_P62113 [chloroplast] => O2, oxygen [chloroplast] + 4 H+, proton [thylakoidLumen] + 2 Plastoquinol-9 [chloroplast] | several | 1.10.3.9 | ATTanz_1_CG10110 and ATTanz_1_CG10590 and ATTanz_1_CG10940 and ATTanz_1_CG11250 and ATTanz_1_1G15490 and ATTanz_1_1G42390 and ATTanz_1_1G59910 and ATTanz_1_1G70640 and ATTanz_1_2G14190 and ATTanz_1_2G29960 and ATTanz_1_3G30260 and ATTanz_1_4G28350 and ATTanz_1_5G66040 and AtCg00070 and AtCg00080 and AtCg00220 and AtCg00270 and AtCg00300 and AtCg00550 and AtCg00560 and AtCg00570 and AtCg00580 and AtCg00690 and AtCg00700 | -
photosystem II | 2 H2O, water [chloroplast] + 4 H+, proton [chloroplast] + 4 Photon [chloroplast] + 2 Plastoquinone-9 [chloroplast] + 0.00847227 prot_G00024 [chloroplast] + 0.00585607 prot_G00137 [chloroplast] + 0.00852701 prot_G00232 [chloroplast] + 0.0043989 prot_G00284 [chloroplast] + 0.00411388 prot_G00503 [chloroplast] + 0.00354605 prot_G00579 [chloroplast] + 0.00334461 prot_G00816 [chloroplast] + 0.00721216 prot_G01079 [chloroplast] + 0.0106338 prot_G01365 [chloroplast] + 0.0118793 prot_G01575 [chloroplast] + 0.0170967 prot_G01639 [chloroplast] + 0.0033811 prot_G01664 [chloroplast] + 0.0266649 prot_G01696 [chloroplast] + 0.0144323 prot_P56761 [chloroplast] + 0.00342562 prot_P56779 [chloroplast] + 0.00150243 prot_P56781 [chloroplast] + 0.0025454 prot_P56782 [chloroplast] + 0.00239724 prot_P56790 [chloroplast] + 0.00163125 prot_P60129 [chloroplast] + 0.00139477 prot_P61839 [chloroplast] + 0.00161446 prot_P62095 [chloroplast] + 0.00152104 prot_P62100 [chloroplast] + 0.00138054 prot_P62109 [chloroplast] + 0.00172321 prot_P62113 [chloroplast] => O2, oxygen [chloroplast] + 4 H+, proton [thylakoidLumen] + 2 Plastoquinol-9 [chloroplast] | several | 1.10.3.9 | ATTanz_1_CG10110 and ATTanz_1_CG10590 and ATTanz_1_CG10930 and ATTanz_1_CG11260 and ATTanz_1_1G15490 and ATTanz_1_1G42390 and ATTanz_1_1G59910 and ATTanz_1_1G70640 and ATTanz_1_2G14190 and ATTanz_1_2G29960 and ATTanz_1_3G30260 and ATTanz_1_4G28350 and ATTanz_1_5G66040 and AtCg00070 and AtCg00080 and AtCg00220 and AtCg00270 and AtCg00300 and AtCg00550 and AtCg00560 and AtCg00570 and AtCg00580 and AtCg00690 and AtCg00700 | -
photosystem II | 2 H2O, water [chloroplast] + 4 H+, proton [chloroplast] + 4 Photon [chloroplast] + 2 Plastoquinone-9 [chloroplast] + 0.00847227 prot_G00024 [chloroplast] + 0.00585607 prot_G00137 [chloroplast] + 0.00852701 prot_G00232 [chloroplast] + 0.0043989 prot_G00284 [chloroplast] + 0.00411388 prot_G00503 [chloroplast] + 0.00354605 prot_G00579 [chloroplast] + 0.00334461 prot_G00816 [chloroplast] + 0.00721216 prot_G01079 [chloroplast] + 0.0106338 prot_G01365 [chloroplast] + 0.0118793 prot_G01575 [chloroplast] + 0.0162694 prot_G01576 [chloroplast] + 0.0266649 prot_G01696 [chloroplast] + 0.0033811 prot_G01722 [chloroplast] + 0.0144323 prot_P56761 [chloroplast] + 0.00342562 prot_P56779 [chloroplast] + 0.00150243 prot_P56781 [chloroplast] + 0.0025454 prot_P56782 [chloroplast] + 0.00239724 prot_P56790 [chloroplast] + 0.00163125 prot_P60129 [chloroplast] + 0.00139477 prot_P61839 [chloroplast] + 0.00161446 prot_P62095 [chloroplast] + 0.00152104 prot_P62100 [chloroplast] + 0.00138054 prot_P62109 [chloroplast] + 0.00172321 prot_P62113 [chloroplast] => O2, oxygen [chloroplast] + 4 H+, proton [thylakoidLumen] + 2 Plastoquinol-9 [chloroplast] | several | 1.10.3.9 | ATTanz_1_CG10110 and ATTanz_1_CG10590 and ATTanz_1_CG10730 and ATTanz_1_CG11460 and ATTanz_1_1G15490 and ATTanz_1_1G42390 and ATTanz_1_1G59910 and ATTanz_1_1G70640 and ATTanz_1_2G14190 and ATTanz_1_2G29960 and ATTanz_1_3G30260 and ATTanz_1_4G28350 and ATTanz_1_5G66040 and AtCg00070 and AtCg00080 and AtCg00220 and AtCg00270 and AtCg00300 and AtCg00550 and AtCg00560 and AtCg00570 and AtCg00580 and AtCg00690 and AtCg00700 | -
photosystem II | 2 H2O, water [chloroplast] + 4 H+, proton [chloroplast] + 4 Photon [chloroplast] + 2 Plastoquinone-9 [chloroplast] + 0.00847227 prot_G00024 [chloroplast] + 0.00585607 prot_G00137 [chloroplast] + 0.00852701 prot_G00232 [chloroplast] + 0.0043989 prot_G00284 [chloroplast] + 0.00411388 prot_G00503 [chloroplast] + 0.00354605 prot_G00579 [chloroplast] + 0.00334461 prot_G00816 [chloroplast] + 0.00721216 prot_G01079 [chloroplast] + 0.0106338 prot_G01365 [chloroplast] + 0.0266649 prot_G01698 [chloroplast] + 0.0170967 prot_G01717 [chloroplast] + 0.0118793 prot_G01726 [chloroplast] + 0.0033811 prot_G01740 [chloroplast] + 0.0144323 prot_P56761 [chloroplast] + 0.00342562 prot_P56779 [chloroplast] + 0.00150243 prot_P56781 [chloroplast] + 0.0025454 prot_P56782 [chloroplast] + 0.00239724 prot_P56790 [chloroplast] + 0.00163125 prot_P60129 [chloroplast] + 0.00139477 prot_P61839 [chloroplast] + 0.00161446 prot_P62095 [chloroplast] + 0.00152104 prot_P62100 [chloroplast] + 0.00138054 prot_P62109 [chloroplast] + 0.00172321 prot_P62113 [chloroplast] => O2, oxygen [chloroplast] + 4 H+, proton [thylakoidLumen] + 2 Plastoquinol-9 [chloroplast] | several | 1.10.3.9 | ATTanz_1_CG10040 and ATTanz_1_CG10540 and ATTanz_1_CG11150 and ATTanz_1_CG11160 and ATTanz_1_1G15490 and ATTanz_1_1G42390 and ATTanz_1_1G59910 and ATTanz_1_1G70640 and ATTanz_1_2G14190 and ATTanz_1_2G29960 and ATTanz_1_3G30260 and ATTanz_1_4G28350 and ATTanz_1_5G66040 and AtCg00070 and AtCg00080 and AtCg00220 and AtCg00270 and AtCg00300 and AtCg00550 and AtCg00560 and AtCg00570 and AtCg00580 and AtCg00690 and AtCg00700 | -
photosystem II | 2 H2O, water [chloroplast] + 4 H+, proton [chloroplast] + 4 Photon [chloroplast] + 2 Plastoquinone-9 [chloroplast] + 0.00847227 prot_G00024 [chloroplast] + 0.00585607 prot_G00137 [chloroplast] + 0.00852701 prot_G00232 [chloroplast] + 0.0043989 prot_G00284 [chloroplast] + 0.00411388 prot_G00503 [chloroplast] + 0.00354605 prot_G00579 [chloroplast] + 0.00334461 prot_G00816 [chloroplast] + 0.00721216 prot_G01079 [chloroplast] + 0.0106338 prot_G01365 [chloroplast] + 0.0033811 prot_G01568 [chloroplast] + 0.0106965 prot_G01588 [chloroplast] + 0.0170967 prot_G01717 [chloroplast] + 0.014829 prot_G01779 [chloroplast] + 0.0144323 prot_P56761 [chloroplast] + 0.00342562 prot_P56779 [chloroplast] + 0.00150243 prot_P56781 [chloroplast] + 0.0025454 prot_P56782 [chloroplast] + 0.00239724 prot_P56790 [chloroplast] + 0.00163125 prot_P60129 [chloroplast] + 0.00139477 prot_P61839 [chloroplast] + 0.00161446 prot_P62095 [chloroplast] + 0.00152104 prot_P62100 [chloroplast] + 0.00138054 prot_P62109 [chloroplast] + 0.00172321 prot_P62113 [chloroplast] => O2, oxygen [chloroplast] + 4 H+, proton [thylakoidLumen] + 2 Plastoquinol-9 [chloroplast] | several | 1.10.3.9 | ATTanz_1_CG10360 and ATTanz_1_CG10430 and ATTanz_1_CG10940 and ATTanz_1_CG11150 and ATTanz_1_1G15490 and ATTanz_1_1G42390 and ATTanz_1_1G59910 and ATTanz_1_1G70640 and ATTanz_1_2G14190 and ATTanz_1_2G29960 and ATTanz_1_3G30260 and ATTanz_1_4G28350 and ATTanz_1_5G66040 and AtCg00070 and AtCg00080 and AtCg00220 and AtCg00270 and AtCg00300 and AtCg00550 and AtCg00560 and AtCg00570 and AtCg00580 and AtCg00690 and AtCg00700 | -
photosystem II | 2 H2O, water [chloroplast] + 4 H+, proton [chloroplast] + 4 Photon [chloroplast] + 2 Plastoquinone-9 [chloroplast] + 0.00847227 prot_G00024 [chloroplast] + 0.00585607 prot_G00137 [chloroplast] + 0.00852701 prot_G00232 [chloroplast] + 0.0043989 prot_G00284 [chloroplast] + 0.00411388 prot_G00503 [chloroplast] + 0.00354605 prot_G00579 [chloroplast] + 0.00334461 prot_G00816 [chloroplast] + 0.00721216 prot_G01079 [chloroplast] + 0.0106338 prot_G01365 [chloroplast] + 0.0033811 prot_G01568 [chloroplast] + 0.0266649 prot_G01698 [chloroplast] + 0.0170967 prot_G01731 [chloroplast] + 0.0118793 prot_G01761 [chloroplast] + 0.0144323 prot_P56761 [chloroplast] + 0.00342562 prot_P56779 [chloroplast] + 0.00150243 prot_P56781 [chloroplast] + 0.0025454 prot_P56782 [chloroplast] + 0.00239724 prot_P56790 [chloroplast] + 0.00163125 prot_P60129 [chloroplast] + 0.00139477 prot_P61839 [chloroplast] + 0.00161446 prot_P62095 [chloroplast] + 0.00152104 prot_P62100 [chloroplast] + 0.00138054 prot_P62109 [chloroplast] + 0.00172321 prot_P62113 [chloroplast] => O2, oxygen [chloroplast] + 4 H+, proton [thylakoidLumen] + 2 Plastoquinol-9 [chloroplast] | several | 1.10.3.9 | ATTanz_1_CG10540 and ATTanz_1_CG10940 and ATTanz_1_CG11450 and ATTanz_1_CG12230 and ATTanz_1_1G15490 and ATTanz_1_1G42390 and ATTanz_1_1G59910 and ATTanz_1_1G70640 and ATTanz_1_2G14190 and ATTanz_1_2G29960 and ATTanz_1_3G30260 and ATTanz_1_4G28350 and ATTanz_1_5G66040 and AtCg00070 and AtCg00080 and AtCg00220 and AtCg00270 and AtCg00300 and AtCg00550 and AtCg00560 and AtCg00570 and AtCg00580 and AtCg00690 and AtCg00700 | -
photosystem II | 2 H2O, water [chloroplast] + 4 H+, proton [chloroplast] + 4 Photon [chloroplast] + 2 Plastoquinone-9 [chloroplast] + 0.00847227 prot_G00024 [chloroplast] + 0.00585607 prot_G00137 [chloroplast] + 0.00852701 prot_G00232 [chloroplast] + 0.0043989 prot_G00284 [chloroplast] + 0.00411388 prot_G00503 [chloroplast] + 0.00354605 prot_G00579 [chloroplast] + 0.00334461 prot_G00816 [chloroplast] + 0.00721216 prot_G01079 [chloroplast] + 0.0106338 prot_G01365 [chloroplast] + 0.0106965 prot_G01588 [chloroplast] + 0.0170967 prot_G01639 [chloroplast] + 0.0033811 prot_G01740 [chloroplast] + 0.014829 prot_G01779 [chloroplast] + 0.0144323 prot_P56761 [chloroplast] + 0.00342562 prot_P56779 [chloroplast] + 0.00150243 prot_P56781 [chloroplast] + 0.0025454 prot_P56782 [chloroplast] + 0.00239724 prot_P56790 [chloroplast] + 0.00163125 prot_P60129 [chloroplast] + 0.00139477 prot_P61839 [chloroplast] + 0.00161446 prot_P62095 [chloroplast] + 0.00152104 prot_P62100 [chloroplast] + 0.00138054 prot_P62109 [chloroplast] + 0.00172321 prot_P62113 [chloroplast] => O2, oxygen [chloroplast] + 4 H+, proton [thylakoidLumen] + 2 Plastoquinol-9 [chloroplast] | several | 1.10.3.9 | ATTanz_1_CG10360 and ATTanz_1_CG10430 and ATTanz_1_CG10930 and ATTanz_1_CG11160 and ATTanz_1_1G15490 and ATTanz_1_1G42390 and ATTanz_1_1G59910 and ATTanz_1_1G70640 and ATTanz_1_2G14190 and ATTanz_1_2G29960 and ATTanz_1_3G30260 and ATTanz_1_4G28350 and ATTanz_1_5G66040 and AtCg00070 and AtCg00080 and AtCg00220 and AtCg00270 and AtCg00300 and AtCg00550 and AtCg00560 and AtCg00570 and AtCg00580 and AtCg00690 and AtCg00700 | -
photosystem II | 2 H2O, water [chloroplast] + 4 H+, proton [chloroplast] + 4 Photon [chloroplast] + 2 Plastoquinone-9 [chloroplast] + 0.00847227 prot_G00024 [chloroplast] + 0.00585607 prot_G00137 [chloroplast] + 0.00852701 prot_G00232 [chloroplast] + 0.0043989 prot_G00284 [chloroplast] + 0.00411388 prot_G00503 [chloroplast] + 0.00354605 prot_G00579 [chloroplast] + 0.00334461 prot_G00816 [chloroplast] + 0.00721216 prot_G01079 [chloroplast] + 0.0106338 prot_G01365 [chloroplast] + 0.0162694 prot_G01576 [chloroplast] + 0.0106965 prot_G01588 [chloroplast] + 0.0033811 prot_G01765 [chloroplast] + 0.014829 prot_G01779 [chloroplast] + 0.0144323 prot_P56761 [chloroplast] + 0.00342562 prot_P56779 [chloroplast] + 0.00150243 prot_P56781 [chloroplast] + 0.0025454 prot_P56782 [chloroplast] + 0.00239724 prot_P56790 [chloroplast] + 0.00163125 prot_P60129 [chloroplast] + 0.00139477 prot_P61839 [chloroplast] + 0.00161446 prot_P62095 [chloroplast] + 0.00152104 prot_P62100 [chloroplast] + 0.00138054 prot_P62109 [chloroplast] + 0.00172321 prot_P62113 [chloroplast] => O2, oxygen [chloroplast] + 4 H+, proton [thylakoidLumen] + 2 Plastoquinol-9 [chloroplast] | several | 1.10.3.9 | ATTanz_1_CG10360 and ATTanz_1_CG10430 and ATTanz_1_CG10730 and ATTanz_1_CG11360 and ATTanz_1_1G15490 and ATTanz_1_1G42390 and ATTanz_1_1G59910 and ATTanz_1_1G70640 and ATTanz_1_2G14190 and ATTanz_1_2G29960 and ATTanz_1_3G30260 and ATTanz_1_4G28350 and ATTanz_1_5G66040 and AtCg00070 and AtCg00080 and AtCg00220 and AtCg00270 and AtCg00300 and AtCg00550 and AtCg00560 and AtCg00570 and AtCg00580 and AtCg00690 and AtCg00700 | -
photosystem II | 2 H2O, water [chloroplast] + 4 H+, proton [chloroplast] + 4 Photon [chloroplast] + 2 Plastoquinone-9 [chloroplast] + 0.00847227 prot_G00024 [chloroplast] + 0.00585607 prot_G00137 [chloroplast] + 0.00852701 prot_G00232 [chloroplast] + 0.0043989 prot_G00284 [chloroplast] + 0.00411388 prot_G00503 [chloroplast] + 0.00354605 prot_G00579 [chloroplast] + 0.00334461 prot_G00816 [chloroplast] + 0.00721216 prot_G01079 [chloroplast] + 0.0106338 prot_G01365 [chloroplast] + 0.0162694 prot_G01576 [chloroplast] + 0.0118793 prot_G01589 [chloroplast] + 0.0033811 prot_G01664 [chloroplast] + 0.0266649 prot_G01696 [chloroplast] + 0.0144323 prot_P56761 [chloroplast] + 0.00342562 prot_P56779 [chloroplast] + 0.00150243 prot_P56781 [chloroplast] + 0.0025454 prot_P56782 [chloroplast] + 0.00239724 prot_P56790 [chloroplast] + 0.00163125 prot_P60129 [chloroplast] + 0.00139477 prot_P61839 [chloroplast] + 0.00161446 prot_P62095 [chloroplast] + 0.00152104 prot_P62100 [chloroplast] + 0.00138054 prot_P62109 [chloroplast] + 0.00172321 prot_P62113 [chloroplast] => O2, oxygen [chloroplast] + 4 H+, proton [thylakoidLumen] + 2 Plastoquinol-9 [chloroplast] | several | 1.10.3.9 | ATTanz_1_CG10300 and ATTanz_1_CG10590 and ATTanz_1_CG10730 and ATTanz_1_CG11260 and ATTanz_1_1G15490 and ATTanz_1_1G42390 and ATTanz_1_1G59910 and ATTanz_1_1G70640 and ATTanz_1_2G14190 and ATTanz_1_2G29960 and ATTanz_1_3G30260 and ATTanz_1_4G28350 and ATTanz_1_5G66040 and AtCg00070 and AtCg00080 and AtCg00220 and AtCg00270 and AtCg00300 and AtCg00550 and AtCg00560 and AtCg00570 and AtCg00580 and AtCg00690 and AtCg00700 | -
photosystem II | 2 H2O, water [chloroplast] + 4 H+, proton [chloroplast] + 4 Photon [chloroplast] + 2 Plastoquinone-9 [chloroplast] + 0.00847227 prot_G00024 [chloroplast] + 0.00585607 prot_G00137 [chloroplast] + 0.00852701 prot_G00232 [chloroplast] + 0.0043989 prot_G00284 [chloroplast] + 0.00411388 prot_G00503 [chloroplast] + 0.00354605 prot_G00579 [chloroplast] + 0.00334461 prot_G00816 [chloroplast] + 0.00721216 prot_G01079 [chloroplast] + 0.0106338 prot_G01365 [chloroplast] + 0.0266649 prot_G01619 [chloroplast] + 0.0033811 prot_G01636 [chloroplast] + 0.0118793 prot_G01706 [chloroplast] + 0.0170967 prot_G01717 [chloroplast] + 0.0144323 prot_P56761 [chloroplast] + 0.00342562 prot_P56779 [chloroplast] + 0.00150243 prot_P56781 [chloroplast] + 0.0025454 prot_P56782 [chloroplast] + 0.00239724 prot_P56790 [chloroplast] + 0.00163125 prot_P60129 [chloroplast] + 0.00139477 prot_P61839 [chloroplast] + 0.00161446 prot_P62095 [chloroplast] + 0.00152104 prot_P62100 [chloroplast] + 0.00138054 prot_P62109 [chloroplast] + 0.00172321 prot_P62113 [chloroplast] => O2, oxygen [chloroplast] + 4 H+, proton [thylakoidLumen] + 2 Plastoquinol-9 [chloroplast] | several | 1.10.3.9 | ATTanz_1_CG10190 and ATTanz_1_CG10500 and ATTanz_1_CG11040 and ATTanz_1_CG11150 and ATTanz_1_1G15490 and ATTanz_1_1G42390 and ATTanz_1_1G59910 and ATTanz_1_1G70640 and ATTanz_1_2G14190 and ATTanz_1_2G29960 and ATTanz_1_3G30260 and ATTanz_1_4G28350 and ATTanz_1_5G66040 and AtCg00070 and AtCg00080 and AtCg00220 and AtCg00270 and AtCg00300 and AtCg00550 and AtCg00560 and AtCg00570 and AtCg00580 and AtCg00690 and AtCg00700 | -
photosystem II | 2 H2O, water [chloroplast] + 4 H+, proton [chloroplast] + 4 Photon [chloroplast] + 2 Plastoquinone-9 [chloroplast] + 0.00847227 prot_G00024 [chloroplast] + 0.00585607 prot_G00137 [chloroplast] + 0.00852701 prot_G00232 [chloroplast] + 0.0043989 prot_G00284 [chloroplast] + 0.00411388 prot_G00503 [chloroplast] + 0.00354605 prot_G00579 [chloroplast] + 0.00334461 prot_G00816 [chloroplast] + 0.00721216 prot_G01079 [chloroplast] + 0.0106338 prot_G01365 [chloroplast] + 0.0170967 prot_G01601 [chloroplast] + 0.0266649 prot_G01619 [chloroplast] + 0.0118793 prot_G01706 [chloroplast] + 0.0033811 prot_G01740 [chloroplast] + 0.0144323 prot_P56761 [chloroplast] + 0.00342562 prot_P56779 [chloroplast] + 0.00150243 prot_P56781 [chloroplast] + 0.0025454 prot_P56782 [chloroplast] + 0.00239724 prot_P56790 [chloroplast] + 0.00163125 prot_P60129 [chloroplast] + 0.00139477 prot_P61839 [chloroplast] + 0.00161446 prot_P62095 [chloroplast] + 0.00152104 prot_P62100 [chloroplast] + 0.00138054 prot_P62109 [chloroplast] + 0.00172321 prot_P62113 [chloroplast] => O2, oxygen [chloroplast] + 4 H+, proton [thylakoidLumen] + 2 Plastoquinol-9 [chloroplast] | several | 1.10.3.9 | ATTanz_1_CG10190 and ATTanz_1_CG10500 and ATTanz_1_CG11030 and ATTanz_1_CG11160 and ATTanz_1_1G15490 and ATTanz_1_1G42390 and ATTanz_1_1G59910 and ATTanz_1_1G70640 and ATTanz_1_2G14190 and ATTanz_1_2G29960 and ATTanz_1_3G30260 and ATTanz_1_4G28350 and ATTanz_1_5G66040 and AtCg00070 and AtCg00080 and AtCg00220 and AtCg00270 and AtCg00300 and AtCg00550 and AtCg00560 and AtCg00570 and AtCg00580 and AtCg00690 and AtCg00700 | -
photosystem II | 2 H2O, water [chloroplast] + 4 H+, proton [chloroplast] + 4 Photon [chloroplast] + 2 Plastoquinone-9 [chloroplast] + 0.00847227 prot_G00024 [chloroplast] + 0.00585607 prot_G00137 [chloroplast] + 0.00852701 prot_G00232 [chloroplast] + 0.0043989 prot_G00284 [chloroplast] + 0.00411388 prot_G00503 [chloroplast] + 0.00354605 prot_G00579 [chloroplast] + 0.00334461 prot_G00816 [chloroplast] + 0.00721216 prot_G01079 [chloroplast] + 0.0106338 prot_G01365 [chloroplast] + 0.0033811 prot_G01568 [chloroplast] + 0.0266649 prot_G01619 [chloroplast] + 0.0170967 prot_G01673 [chloroplast] + 0.0118793 prot_G01706 [chloroplast] + 0.0144323 prot_P56761 [chloroplast] + 0.00342562 prot_P56779 [chloroplast] + 0.00150243 prot_P56781 [chloroplast] + 0.0025454 prot_P56782 [chloroplast] + 0.00239724 prot_P56790 [chloroplast] + 0.00163125 prot_P60129 [chloroplast] + 0.00139477 prot_P61839 [chloroplast] + 0.00161446 prot_P62095 [chloroplast] + 0.00152104 prot_P62100 [chloroplast] + 0.00138054 prot_P62109 [chloroplast] + 0.00172321 prot_P62113 [chloroplast] => O2, oxygen [chloroplast] + 4 H+, proton [thylakoidLumen] + 2 Plastoquinol-9 [chloroplast] | several | 1.10.3.9 | ATTanz_1_CG10190 and ATTanz_1_CG10500 and ATTanz_1_CG10940 and ATTanz_1_CG11250 and ATTanz_1_1G15490 and ATTanz_1_1G42390 and ATTanz_1_1G59910 and ATTanz_1_1G70640 and ATTanz_1_2G14190 and ATTanz_1_2G29960 and ATTanz_1_3G30260 and ATTanz_1_4G28350 and ATTanz_1_5G66040 and AtCg00070 and AtCg00080 and AtCg00220 and AtCg00270 and AtCg00300 and AtCg00550 and AtCg00560 and AtCg00570 and AtCg00580 and AtCg00690 and AtCg00700 | -

Subsystem: Lightreactions